Starch and sucrose metabolism in Enterococcus faecalis R712
Subsystem of 699186.6 (emmamglass/PATHGENN), a genome-scale metabolic model of Enterococcus faecalis R712. It holds 16 reactions and 30 genes.
The model file names no subsystems; reactions are grouped by the subsystem or pathway that their identifiers have in BiGG, VMH, KEGG or MetaCyc, so a group may be only a fragment of its pathway.
Gene identifiers with a prefix, such as lhd:HUO_01730, appear to be sequence matches in KEGG and can belong to other species.

reaction | equation | compartment | EC | gene rule | PMID
rxn28256_c: R06088 | H2O + Sucrose ⇌ FRUCTOSE + ALPHA-D-GLUCOSE | cytosol | 3.2.1.20, 3.2.1.26, 3.2.1.48 | lhd:HUO_01730 or efi:OG1RF_11138 or efi:OG1RF_11319 or efa:EFA0069 or efd:EFD32_1341 | -
rxn32595_c: maltose glucohydrolase | Maltose + H2O ⇌ 2 ALPHA-D-GLUCOSE | cytosol | 3.2.1.20 | lhd:HUO_01730 or efi:OG1RF_11138 or efd:EFD32_1341 | -
rxn15222_c: Maltose:phosphate 1-beta-D-glucosyltransferase | beta-D-Glucose 1-phosphate + ALPHA-D-GLUCOSE → Phosphate + Maltose | cytosol | 2.4.1.8 | efi:OG1RF_10683 | -
rxn15449_c: Protein-N(pai)-phosphohistidine:sugar N(pai)-phosphotransferase | Maltose + Protein N-pros-phosphohistidine ⇌ maltose-6-phosphate + Protein histidine | cytosol | 2.7.1.69 | efi:OG1RF_10684 or efa:EF2438 or efi:OG1RF_10026 | -
rxn15604_c: R06212 | Sucrose + Protein N-pros-phosphohistidine ⇌ 6-Phosphosucrose + Protein histidine | cytosol | 2.7.1.69 | rus:RBI_I00666 or cck:Ccar_06595 or lhi:JP39_08685 or cpat:CLPA_c29830 or efa:EF2435 or efa:EF1601 or efa:EFA0067 | -
rxn30018_c: Beta-Fructofuranosidase | 6-Phosphosucrose + H2O ⇌ D-glucose-6-phosphate + D-Fructose | cytosol | 3.2.1.26 | efi:OG1RF_11319 or efa:EFA0069 | -
rxn11965_c: rxn11965 | TRHL + Protein N-pros-phosphohistidine ⇌ Trehalose 6-phosphate + Protein histidine | cytosol | 2.7.1.69 | efa:EF2438 or efa:EF2213 | -
rxn15233_c: Isomaltose 6-alpha-D-glucanohydrolase | Brachiose + H2O ⇌ beta-D-Glucose + ALPHA-D-GLUCOSE | cytosol | 3.2.1.10 | cbe:Cbei_0735 | -
rxn15098_c: Cellobiose:Phosphate Alpha-D-Glucosyltransferase | Glucose-1-phosphate + beta-D-Glucose → beta-Cellobiose + Phosphate | cytosol | 2.4.1.20 | rim:ROI_29110 | -
rxn33580_c: Cellobiose Glucohydrolase | CELB + H2O ⇌ 2 beta-D-Glucose | cytosol | 3.2.1.21 | noa:BKM31_32915 or efi:OG1RF_11009 | -
rxn38344_c: Hexokinase | ATP + FRUCTOSE ⇌ ADP + H+ + 6-O-phosphonato-beta-D-fructofuranose | cytosol | 2.7.1.1, 2.7.1.4 | efa:EF1179 | -
rxn32978_c: Udp-Glucuronate Decarboxylase | UDPglucuronate + H+ → UDP-xylose + CO2 | cytosol | 4.1.1.35 | bvu:BVU_2952 | -
rxn30442_c: Alpha,Alpha-Trehalase (Vacuolar) | TRHL + H2O ⇌ 2 D-Glucose | cytosol | 3.2.1.28 | nhl:Nhal_3182 or frt:F7308_0998 | -
rxn06403_c: D-Glucoside glucohydrolase | D-Glucoside + H2O ⇌ ROH + D-Glucose | cytosol | 3.2.1.21 | noa:BKM31_32915 or efi:OG1RF_11009 | -
rxn01967_c: beta-D-Glucose 1-phosphate 1,6-phosphomutase | beta-D-Glucose 1-phosphate ⇌ beta-D-Glucose 6-phosphate | cytosol | 5.4.2.6 | efa:EF0956 or efs:EFS1_2584 or cbut:ATN24_19360 or stc:str0379 | -
rxn31426_c: 1,4-alpha-D-Glucan:orthophosphate alpha-D-glucosyltransferase | Amylose + Glucose-1-phosphate ⇌ Starch + Phosphate | cytosol | 2.4.1.1 | theu:HPC62_18380 | -

Genes: lhd:HUO_01730, efi:OG1RF_11138, efd:EFD32_1341, efi:OG1RF_11319, efa:EFA0069, bvu:BVU_2952, nhl:Nhal_3182, frt:F7308_0998, efa:EF1179, rim:ROI_29110, rus:RBI_I00666, cck:Ccar_06595, lhi:JP39_08685, cpat:CLPA_c29830, efa:EF2435, efa:EF1601, efa:EFA0067, efi:OG1RF_10684, efa:EF2438, efi:OG1RF_10026, efa:EF2213, efi:OG1RF_10683, cbe:Cbei_0735, efa:EF0956, efs:EFS1_2584, cbut:ATN24_19360, stc:str0379, theu:HPC62_18380, noa:BKM31_32915, efi:OG1RF_11009